Pyruvate metabolism in Homo sapiens
Subsystem of Path2Models BMID000000140905, a genome-scale metabolic model of Homo sapiens. It holds 41 reactions and 93 genes.
The model assigns no subsystems; reactions are grouped by the KEGG pathway of their KEGG reaction, so a group may be only a fragment of its pathway. Arrows are two-way because the pipeline did not curate directions.

- succinate(2-) + Ubiquinone ⇌ Ubiquinol + fumarate(2-) in the intracellular. Succinate:ubiquinone oxidoreductase (EC 1.3.5.1), encoded by SDHA or SDHB or SDHC or SDHD.
- H2O + fumarate(2-) ⇌ (S)-malate in the intracellular. (S)-malate hydro-lyase (fumarate-forming) (EC 4.2.1.2), encoded by FH or MetaCyc_ENSG00000091483_MONOMER.
- H(+) + NADH(2-) + oxaloacetate ⇌ NAD(+) + (S)-malate in the intracellular. (S)-malate:NAD+ oxidoreductase (EC 1.1.1.299, 1.1.1.37, 1.1.1.38), encoded by MDH1 or MDH2 or MetaCyc_HS07366_MONOMER.
- NAD(+) + (S)-malate ⇌ NADH(2-) + CO(2) + pyruvate in the intracellular. (S)-malate:NAD+ oxidoreductase (decarboxylating) (EC 1.1.1.38, 1.1.1.39, 1.1.1.40, 4.1.1.3), encoded by ME2 or ME3 or ME1 or MetaCyc_HS00856_MONOMER or MetaCyc_HS07730_MONOMER or MetaCyc_HS01417_MONOMER.
- H(+) + H(+) + pyruvate + Thiamine diphosphate ⇌ CO(2) + 2-Hydroxyethyl-ThPP in the intracellular. pyruvate:thiamin diphosphate acetaldehydetransferase (decarboxylating) (EC 1.2.4.1, 2.2.1.6, 4.1.1.1), encoded by PDHA1 or PDHA2 or PDHB or MetaCyc_HS09727_MONOMER.
- H(+) + [Dihydrolipoyllysine-residue acetyltransferase] S-acetyldihydrolipoyllysine + Thiamine diphosphate ⇌ 2-Hydroxyethyl-ThPP + Enzyme N6-(lipoyl)lysine in the intracellular. R03270 (EC 1.2.4.1), encoded by PDHA1 or PDHA2 or PDHB.
- H(+) + NADH(2-) + Enzyme N6-(lipoyl)lysine ⇌ dihydrolipoylprotein + NAD(+) in the intracellular. enzyme N6-(dihydrolipoyl)lysine:NAD+ oxidoreductase (EC 1.8.1.4), encoded by DLD or DLST or OGDH or OGDHL.
- dihydrolipoylprotein + acetyl-CoA(4-) ⇌ CoA + [Dihydrolipoyllysine-residue acetyltransferase] S-acetyldihydrolipoyllysine in the intracellular. acetyl-CoA:enzyme N6-(dihydrolipoyl)lysine S-acetyltransferase (EC 2.3.1.12), encoded by DLAT.
- H2O + acetaldehyde + NAD(+) ⇌ 2 H(+) + NADH(2-) + acetate in the intracellular. Acetaldehyde:NAD+ oxidoreductase (EC 1.17.1.4, 1.2.1.18, 1.2.1.19, 1.2.1.21, 1.2.1.22, 1.2.1.24, 1.2.1.28, 1.2.1.3, 1.2.1.31, 1.2.1.32, 1.2.1.36, 1.2.1.39, 1.2.1.41, 1.2.1.46, 1.2.1.47, 1.2.1.48, 1.2.1.5, 1.2.1.69, 1.2.1.8, 1.5.1.12), encoded by ALDH2 or ALDH1B1 or ALDH9A1 or ALDH3A2 or ALDH7A1 or ALDH3A1 or ALDH1A3 or ALDH3B1 or ALDH3B2 or MetaCyc_MONOMER66_302 or MetaCyc_HS01061_MONOMER.
- H2O + NADP(+) + acetaldehyde ⇌ 2 H(+) + acetate + NADPH in the intracellular. Acetaldehyde:NADP+ oxidoreductase (EC 1.2.1.3, 1.2.1.4, 1.2.1.5), encoded by ALDH3A1 or ALDH1A3 or ALDH3B1 or ALDH3B2 or ALDH2 or ALDH1B1 or ALDH9A1 or ALDH3A2 or ALDH7A1.
- H2O + acetyl-CoA(4-) ⇌ H(+) + CoA + acetate in the intracellular. Acetyl-CoA hydrolase (EC 3.1.2.1), encoded by ACOT12 or MetaCyc_HS10529_MONOMER.
- H(+) + acetate + ATP ⇌ diphosphate(3-) + acetyl AMP in the intracellular. ATP:acetate adenylyltransferase (EC 6.2.1.1), encoded by ACSS2 or ACSS1.
- H(+) + AMP + acetyl-CoA(4-) ⇌ CoA + acetyl AMP in the intracellular. acetyl adenylate:CoA acetyltransferase (EC 6.2.1.1), encoded by ACSS2 or ACSS1.
- CO(2) + phosphoenolpyruvate + phosphate ⇌ diphosphate(3-) + oxaloacetate in the intracellular. diphosphate:oxaloacetate carboxy-lyase (transphosphorylating;phosphoenolpyruvate-forming) (EC 4.1.1.38), no gene assigned.
- H(+) + oxaloacetate + GTP ⇌ CO(2) + GDP(2-) + phosphoenolpyruvate in the intracellular. GTP:oxaloacetate carboxy-lyase (adding GTP;phosphoenolpyruvate-forming) (EC 4.1.1.32), encoded by PCK1 or PCK2 or MetaCyc_HS04751_MONOMER or MetaCyc_HS02160_MONOMER.
- H(+) + CO(2) + phosphoenolpyruvate + IDP ⇌ ITP(3-) + oxaloacetate in the intracellular. ITP:oxaloacetate carboxy-lyase (adding ITP; phosphoenolpyruvate-forming) (EC 4.1.1.32, 4.1.1.49), encoded by PCK1 or PCK2.
- pyruvate + ATP + bicarbonate ⇌ H(+) + oxaloacetate + ADP + phosphate in the intracellular. Pyruvate:carbon-dioxide ligase (ADP-forming) (EC 6.4.1.1), encoded by PC or MetaCyc_HS10697_MONOMER.
- pyruvate + (S)-malate ⇌ (S)-lactate + oxaloacetate in the intracellular. (S)-Lactate:oxaloacetate oxidoreductase (EC 1.1.99.7), encoded by LDHAL6A or LDHA or LDHB or LDHC or LDHAL6B.
- H(+) + NADH(2-) + pyruvate ⇌ (S)-lactate + NAD(+) in the intracellular. (S)-Lactate:NAD+ oxidoreductase (EC 1.1.1.27), encoded by LDHAL6A or LDHA or LDHB or LDHC or LDHAL6B or MetaCyc_HS16547_MONOMER or MetaCyc_HS10427_MONOMER or MetaCyc_HS16965_MONOMER or MetaCyc_HS03452_MONOMER or MetaCyc_HS09454_MONOMER or MetaCyc_HS09453_MONOMER or MetaCyc_HS05858_MONOMER or MetaCyc_HS17676_MONOMER or MetaCyc_HS17383_MONOMER.
- 2 H(+) + pyruvate + 2 ferrocytochrome c ⇌ (S)-lactate + 2 ferricytochrome c in the intracellular. (S)-Lactate:ferricytochrome-c 2-oxidoreductase (EC 1.1.2.3), encoded by LDHAL6A or LDHA or LDHB or LDHC or LDHAL6B.
- 2 H(+) + pyruvate + 2 ferrocytochrome c ⇌ 2 ferricytochrome c + (R)-lactate in the intracellular. (R)-Lactate:ferricytochrome-c 2-oxidoreductase (EC 1.1.2.4), encoded by LDHD.
- H(+) + (R)-lactate + glutathione ⇌ (R)-S-lactoylglutathionate(1-) + H2O in the intracellular. (R)-S-Lactoylglutathione hydrolase (EC 3.1.2.6), encoded by HAGH or HAGHL or MetaCyc_HS00787_MONOMER.
- methylglyoxal + glutathione ⇌ (R)-S-lactoylglutathionate(1-) in the intracellular. (R)-S-Lactoylglutathione methylglyoxal-lyase (isomerizing) (EC 4.4.1.5), encoded by GLO1 or MetaCyc_HS04829_MONOMER.
- H2O + NAD(+) + (R)-lactaldehyde ⇌ 2 H(+) + NADH(2-) + (R)-lactate in the intracellular. (R)-Lactaldehyde:NAD+ 2-oxidoreductase (EC 1.2.1.21, 1.2.1.23), no gene assigned.
- H(+) + NADH(2-) + pyruvate ⇌ (R)-lactate + NAD(+) in the intracellular. (R)-Lactate:NAD+ oxidoreductase (EC 1.1.1.28), encoded by MetaCyc_HS15490_MONOMER.
- H(+) + NADH(2-) + methylglyoxal ⇌ NAD(+) + (R)-lactaldehyde in the intracellular. (R)-Lactaldehyde:NAD+ oxidoreductase (EC 1.1.1.21, 1.1.1.78, 1.1.1.79), encoded by GRHPR.
- H(+) + NADH(2-) + acetyl-CoA(4-) ⇌ CoA + acetaldehyde + NAD(+) in the intracellular. acetaldehyde:NAD+ oxidoreductase (CoA-acetylating) (EC 1.2.1.10), encoded by MetaCyc_HS00182_MONOMER or MetaCyc_HS03133_MONOMER or MetaCyc_HS05686_MONOMER or MetaCyc_HS06276_MONOMER or MetaCyc_HS17339_MONOMER.
- H2O + (S)-lactaldehyde + NAD(+) ⇌ 2 H(+) + NADH(2-) + (S)-lactate in the intracellular. (S)-lactaldehyde:NAD+ oxidoreductase (EC 1.2.1.-, 1.2.1.21, 1.2.1.22), no gene assigned.
- CO(2) + ADP + phosphoenolpyruvate ⇌ ATP + oxaloacetate in the intracellular. ATP:oxaloacetate carboxy-lyase (transphosphorylating;phosphoenolpyruvate-forming) (EC 4.1.1.49), encoded by PCK1 or PCK2.
- H(+) + oxaloacetate + phosphate ⇌ CO(2) + H2O + phosphoenolpyruvate in the intracellular. phosphate:oxaloacetate carboxy-lyase (adding phosphate;phosphoenolpyruvate-forming) (EC 4.1.1.31), encoded by PCK1 or PCK2.
- CO(2) + pyruvate + NADPH ⇌ NADP(+) + (S)-malate in the intracellular. (S)-Malate:NADP+ oxidoreductase(oxaloacetate-decarboxylating) (EC 1.1.1.38, 1.1.1.39, 1.1.1.40, 4.1.1.3), encoded by ME3 or ME1 or MetaCyc_HS01417_MONOMER or MetaCyc_HS07730_MONOMER or MetaCyc_HS00856_MONOMER.
- H(+) + CO(2) + reduced ferredoxin + acetyl-CoA(4-) ⇌ CoA + oxidized ferredoxin + pyruvate in the intracellular. pyruvate:ferredoxin 2-oxidoreductase (CoA-acetylating) (EC 1.2.7.-, 1.2.7.1), encoded by DLAT or DLD or PDHA1 or PDHA2 or PDHB or PDHX.
- pyruvate + ATP ⇌ H(+) + ADP + phosphoenolpyruvate in the intracellular. ATP:pyruvate 2-O-phosphotransferase (EC 2.7.1.40), encoded by PKLR or PKM or NME6 or NME7 or NME1 or NME2 or NME3 or NME4 or NME1-NME2 or NME5 or MetaCyc_HS07088_MONOMER or MetaCyc_HS00906_MONOMER.
- pyruvate + ribonucleoside triphosphate ⇌ ribonucleoside diphosphate + phosphoenolpyruvate in the intracellular. NTP:pyruvate O2-phosphotransferase (EC 2.7.1.40), encoded by PKLR or PKM.
- H2O + pyruvate + ATP ⇌ 2 H(+) + AMP + phosphoenolpyruvate + phosphate in the intracellular. ATP:pyruvate,water phosphotransferase (EC 2.7.9.2), encoded by PKLR or PKM.
- CoA + pyruvate ⇌ acetyl-CoA(4-) + formate in the intracellular. Acetyl-CoA:formate C-acetyltransferase (EC 1.97.1.4, 2.3.1.54), encoded by DLAT or DLD or PDHA1 or PDHA2 or PDHB or PDHX.
- CoA + acetoacetyl-CoA(4-) ⇌ 2 acetyl-CoA(4-) in the intracellular. Acetyl-CoA:acetyl-CoA C-acetyltransferase (EC 2.3.1.16, 2.3.1.9), encoded by ACAT1 or ACAT2.
- H(+) + malonyl-CoA(5-) + ADP + phosphate ⇌ acetyl-CoA(4-) + ATP + bicarbonate in the intracellular. Acetyl-CoA:carbon-dioxide ligase (ADP-forming) (EC 6.4.1.2), encoded by ACACA or ACACB.
- CoA + acetate + ATP ⇌ acetyl-CoA(4-) + ADP + phosphate in the intracellular. Acetate:CoA ligase (ADP-forming) (EC 6.2.1.13), encoded by ACSS2 or ACSS1 or MetaCyc_HS05484_MONOMER or MetaCyc_HS08018_MONOMER.
- H(+) + oxaloacetate ⇌ CO(2) + pyruvate in the intracellular. oxaloacetate carboxy-lyase (pyruvate-forming) (EC 1.1.1.38, 1.1.1.40, 4.1.1.-, 4.1.1.3), encoded by PC.
- H2O + acetyl phosphate(2-) ⇌ H(+) + acetate + phosphate in the intracellular. Acetyl phosphate phosphohydrolase (EC 3.6.1.7), encoded by ACYP1 or ACYP2.

Genes: ALDH2, ALDH1B1, ALDH9A1, ALDH3A2, ALDH7A1, ALDH3A1, ALDH1A3, ALDH3B1, ALDH3B2, MetaCyc_MONOMER66_302, MetaCyc_HS01061_MONOMER, PDHA1, PDHA2, PDHB, MetaCyc_HS09727_MONOMER, DLAT, LDHAL6A, LDHA, LDHB, LDHC, LDHAL6B, MetaCyc_HS16547_MONOMER, MetaCyc_HS10427_MONOMER, MetaCyc_HS16965_MONOMER, MetaCyc_HS03452_MONOMER, MetaCyc_HS09454_MONOMER, MetaCyc_HS09453_MONOMER, MetaCyc_HS05858_MONOMER, MetaCyc_HS17676_MONOMER, MetaCyc_HS17383_MONOMER, PKLR, PKM, NME6, NME7, NME1, NME2, NME3, NME4, NME1-NME2, NME5, MetaCyc_HS07088_MONOMER, MetaCyc_HS00906_MONOMER, DLD, DLST, OGDH, OGDHL, PCK1, PCK2, MetaCyc_HS04751_MONOMER, MetaCyc_HS02160_MONOMER, SDHA, SDHB, SDHC, SDHD, FH, MetaCyc_ENSG00000091483_MONOMER, MDH1, MDH2, MetaCyc_HS07366_MONOMER, PC, MetaCyc_HS10697_MONOMER, ACAT1, ACAT2, GLO1, MetaCyc_HS04829_MONOMER, LDHD, HAGH, HAGHL, MetaCyc_HS00787_MONOMER, ME2, ME3, ME1, MetaCyc_HS00856_MONOMER, MetaCyc_HS07730_MONOMER, MetaCyc_HS01417_MONOMER, ACSS2, ACSS1, ACOT12, MetaCyc_HS10529_MONOMER, ACACA, ACACB, GRHPR, ACYP1, ACYP2, PDHX, MetaCyc_HS05484_MONOMER, MetaCyc_HS08018_MONOMER, MetaCyc_HS15490_MONOMER, MetaCyc_HS00182_MONOMER, MetaCyc_HS03133_MONOMER, MetaCyc_HS05686_MONOMER, MetaCyc_HS06276_MONOMER, MetaCyc_HS17339_MONOMER